Fatty acid biosynthesis in an organism or community that the file does not name
Subsystem of NdisplodereJUm2807 (maureencarey/paradigm), a genome-scale metabolic model of an organism or community that the file does not name. It holds 6 reactions and 2 genes.
The model file names no subsystems; reactions are grouped by the subsystem or pathway that their identifiers have in BiGG, VMH, KEGG or MetaCyc, so a group may be only a fragment of its pathway.

1. CDP-diacylglycerol synthetase (n-C18 1)
   CTP + H+ + 1,2-dioctadec-9-enoyl-sn-glycerol 3-phosphate => CDP-1,2-dioctadec-9-enoylglycerol + Diphosphate  (cytosol)
   Genes: NEDG_00437-t36_1-p1

2. CDP-diacylglycerol synthetase (n-C18 2)
   CTP + H+ + 1,2-dioctadec-9-12-dienoyl-sn-glycerol 3-phosphate => CDP-1,2-dioctadec-9-12-dienoylglycerol + Diphosphate  (cytosol)
   Genes: NEDG_00437-t36_1-p1

3. CDP-diacylglycerol synthetase (n-C18 4)
   CTP + H+ + 1,2-dioctadec-6-9-12-15-tetraenoyl-sn-glycerol 3-phosphate => CDP-1,2-dioctadec-6-9-12-15-tetraenoylglycerol + Diphosphate  (cytosol)
   Genes: NEDG_00437-t36_1-p1

4. Fatty acid  CoA ligase  octadecynoate
   ATP + CoA + Octadecadienoate n C182 => AMP + Octadecynoyl CoA n C182CoA + Diphosphate  (cytosol)
   Genes: NEDG_00937-t36_1-p1

5. CDP-diacylglycerol synthetase (n-C18 3)
   CTP + H+ + 1,2-dioctadec-6-9-12-trienoyl-sn-glycerol 3-phosphate => CDP-1,2-dioctadec-6-9-12-trienoylglycerol + Diphosphate  (cytosol)
   Genes: NEDG_00437-t36_1-p1

6. CDP-diacylglycerol synthetase (n-C18 3)
   CTP + H+ + 1,2-dioctadec-9-12-15-trienoyl-sn-glycerol 3-phosphate => CDP-1,2-dioctadec-9-12-15-trienoylglycerol + Diphosphate  (cytosol)
   Genes: NEDG_00437-t36_1-p1